SRR9222181.asm1 (Gibbons-Lab/2021_microbiome_course_data): Transport, ABC system
Organism: an organism or community that the file does not name
20 reactions and 10 genes.
The model file names no subsystems; reactions are grouped by the subsystem or pathway that their identifiers have in BiGG, VMH, KEGG or MetaCyc, so a group may be only a fragment of its pathway.

1. GABA transport via ABC system  periplasm (4ABUTabcpp)
   4-Aminobutanoate [periplasm] + ATP [cytosol] + H2O [cytosol] -> 4-Aminobutanoate [cytosol] + ADP [cytosol] + H+ [cytosol] + Phosphate [cytosol]
   Genes: k141_483_147

2. Trans 4 Hydroxy D proline transport via ABC system (4HPROLTabcpp)
   Trans 4 Hydroxy L proline [periplasm] + ATP [cytosol] + H2O [cytosol] -> Trans 4 Hydroxy L proline [cytosol] + ADP [cytosol] + H+ [cytosol] + Phosphate [cytosol]
   Genes: k141_779_34

3. L Alaninylglutamate  LalaLglu  transport via ABC system  periplasm (ALAGLUabcpp)
   L-alanine-L-glutamate [periplasm] + ATP [cytosol] + H2O [cytosol] -> L-alanine-L-glutamate [cytosol] + ADP [cytosol] + H+ [cytosol] + Phosphate [cytosol]
   Genes: k141_638_3 and k141_638_5 and k141_638_6 and k141_638_7

4. L Alaninylhistidine  Ala His  transport via ABC system  periplasm (ALAHISabcpp)
   L alaninylhistidine [periplasm] + ATP [cytosol] + H2O [cytosol] -> ADP [cytosol] + L alaninylhistidine [cytosol] + H+ [cytosol] + Phosphate [cytosol]
   Genes: k141_638_3 and k141_638_5 and k141_638_6 and k141_638_7

5. L Alaninylleucine  Ala Leu  transport via ABC system  periplasm (ALALEUabcpp)
   L alaninylleucine [periplasm] + ATP [cytosol] + H2O [cytosol] -> ADP [cytosol] + L alaninylleucine [cytosol] + H+ [cytosol] + Phosphate [cytosol]
   Genes: k141_638_3 and k141_638_5 and k141_638_6 and k141_638_7

6. L Alaninylthreonine  Ala thr  transport via ABC system  periplasm (ALATHRabcpp)
   L alaninylthreonine [periplasm] + ATP [cytosol] + H2O [cytosol] -> ADP [cytosol] + L alaninylthreonine [cytosol] + H+ [cytosol] + Phosphate [cytosol]
   Genes: k141_638_3 and k141_638_5 and k141_638_6 and k141_638_7

7. L Alaninyltryptophan  Ala Trp  transport via ABC system  periplasm (ALATRPabcpp)
   L alaninyltryptophan [periplasm] + ATP [cytosol] + H2O [cytosol] -> ADP [cytosol] + L alaninyltryptophan [cytosol] + H+ [cytosol] + Phosphate [cytosol]
   Genes: k141_638_3 and k141_638_5 and k141_638_6 and k141_638_7

8. L Glycinylglutamine  Gly Gln  transport via ABC system  periplasm (GLYGLNabcpp)
   ATP [cytosol] + L glycinylglutamine [periplasm] + H2O [cytosol] -> ADP [cytosol] + L glycinylglutamine [cytosol] + H+ [cytosol] + Phosphate [cytosol]
   Genes: k141_638_3 and k141_638_5 and k141_638_6 and k141_638_7

9. L Glycinylglutamate  Gly Glu  transport via ABC system  periplasm (GLYGLUabcpp)
   ATP [cytosol] + L glycinylglutamate [periplasm] + H2O [cytosol] -> ADP [cytosol] + L glycinylglutamate [cytosol] + H+ [cytosol] + Phosphate [cytosol]
   Genes: k141_638_3 and k141_638_5 and k141_638_6 and k141_638_7

10. L Glycinilglycine  Gly Gly  transport via ABC system  periplasm (GLYGLYabcpp)
   ATP [cytosol] + Glycylglycine [periplasm] + H2O [cytosol] -> ADP [cytosol] + Glycylglycine [cytosol] + H+ [cytosol] + Phosphate [cytosol]
   Genes: k141_638_3 and k141_638_5 and k141_638_6 and k141_638_7

11. L Glycinylmethionine  Gly Met  transport via ABC system  periplasm (GLYMETabcpp)
   ATP [cytosol] + L Glycinylmethionine [periplasm] + H2O [cytosol] -> ADP [cytosol] + L Glycinylmethionine [cytosol] + H+ [cytosol] + Phosphate [cytosol]
   Genes: k141_638_3 and k141_638_5 and k141_638_6 and k141_638_7

12. L Glycinilphenylalanin  Gly Phe  transport via ABC system  periplasm (GLYPHEabcpp)
   ATP [cytosol] + Glycylphenylalanine [periplasm] + H2O [cytosol] -> ADP [cytosol] + Glycylphenylalanine [cytosol] + H+ [cytosol] + Phosphate [cytosol]
   Genes: k141_638_3 and k141_638_5 and k141_638_6 and k141_638_7

13. L Glycinylserine  Gly Ser  transport via ABC system  periplasm (GLYSERabcpp)
   ATP [cytosol] + L glycinylserine [periplasm] + H2O [cytosol] -> ADP [cytosol] + L glycinylserine [cytosol] + H+ [cytosol] + Phosphate [cytosol]
   Genes: k141_638_3 and k141_638_5 and k141_638_6 and k141_638_7

14. L Histidinylglycine  His Gly  transport via ABC system  periplasm (HISGLYabcpp)
   ATP [cytosol] + H2O [cytosol] + L histidinylglycine [periplasm] -> ADP [cytosol] + H+ [cytosol] + L histidinylglycine [cytosol] + Phosphate [cytosol]
   Genes: k141_638_3 and k141_638_5 and k141_638_6 and k141_638_7

15. L Histidinylhistidine  His His  transport via ABC system  periplasm (HISHISabcpp)
   ATP [cytosol] + H2O [cytosol] + L histidinylhistidine [periplasm] -> ADP [cytosol] + H+ [cytosol] + L histidinylhistidine [cytosol] + Phosphate [cytosol]
   Genes: k141_638_3 and k141_638_5 and k141_638_6 and k141_638_7

16. L leucylleucine  leuleu  transport via ABC system  periplasm (LEULEUabcpp)
   ATP [cytosol] + H2O [cytosol] + Leucylleucine [periplasm] -> ADP [cytosol] + H+ [cytosol] + Leucylleucine [cytosol] + Phosphate [cytosol]
   Genes: k141_638_3 and k141_638_5 and k141_638_6 and k141_638_7

17. Phenylacetaldehyde transport via ABC system  periplasm (PACALtabcpp)
   ATP [cytosol] + H2O [cytosol] + Phenylacetaldehyde [periplasm] -> ADP [cytosol] + H+ [cytosol] + Phenylacetaldehyde [cytosol] + Phosphate [cytosol]
   Genes: k141_157_114

18. Phenyl ethylamine transport via ABC system  periplasm (PEAtabcpp)
   ATP [cytosol] + H2O [cytosol] + Phenethylamine [periplasm] -> ADP [cytosol] + H+ [cytosol] + Phenethylamine [cytosol] + Phosphate [cytosol]
   Genes: k141_157_114

19. Siroheme transport via ABC system  periplasm to cytosol (SHEME2abcpp)
   ATP [cytosol] + H2O [cytosol] + Siroheme [periplasm] -> ADP [cytosol] + H+ [cytosol] + Phosphate [cytosol] + Siroheme [cytosol]
   Genes: k141_643_41

20. Urea transport via ABC system (periplasm) (UREAabcpp)
   ATP [cytosol] + H2O [cytosol] + Urea [periplasm] -> ADP [cytosol] + H+ [cytosol] + Phosphate [cytosol] + Urea [cytosol]
   Genes: k141_639_15 or k141_7_37

Genes: k141_483_147, k141_779_34, k141_638_3, k141_638_5, k141_638_6, k141_638_7, k141_157_114, k141_643_41, k141_639_15, k141_7_37